Nicotinate and nicotinamide metabolism in Xanthobacter autotrophicus (strain ATCC BAA-1158 / Py2)
Subsystem of Path2Models BMID000000140481, a genome-scale metabolic model of Xanthobacter autotrophicus (strain ATCC BAA-1158 / Py2). It holds 27 reactions and 38 genes.
The model assigns no subsystems; reactions are grouped by the KEGG pathway of their KEGG reaction, so a group may be only a fragment of its pathway. Arrows are two-way because the pipeline did not curate directions.

reaction | equation | compartment | EC | gene rule | PMID
6-oxo-1,4,5,6-tetrahydronicotinate amidohydrolase | 2 H2O + 1,4,5,6-tetrahydro-6-oxonicotinate <=> NH4(+) + 2-formylglutarate(2-) | intracellular | 3.5.2.18 | Xaut_4206 | -
deamido-NAD+:ammonia ligase (AMP-forming) | H(+) + diphosphate(3-) + AMP + NAD(+) <=> NH4(+) + ATP + deamido-NAD(2-) | intracellular | 6.3.1.5, 6.3.5.1 | Xaut_1377 or MetaCyc_GHS6_1391_MONOMER | -
Deamino-NAD+ nucleotidohydrolase | H2O + deamido-NAD(2-) <=> 2 H(+) + AMP + nicotinate beta-D-ribonucleotide | intracellular | 3.6.1.22, 3.6.1.9 | Xaut_2627 | -
Nicotinate-nucleotide:pyrophosphate phosphoribosyltransferase (carboxylating) | 2 H(+) + 5-phosphoribosyl diphosphate + quinolinate(2-) <=> diphosphate(3-) + CO(2) + nicotinate beta-D-ribonucleotide | intracellular | 2.4.2.19 | Xaut_1181 or MetaCyc_GHS6_148_MONOMER or MetaCyc_GHS6_1194_MONOMER | -
Nicotinate D-ribonucleotide phosphohydrolase | nicotinate beta-D-ribonucleotide + H2O <=> beta-D-ribosylnicotinate + phosphate | intracellular | 3.1.3.5 | Xaut_4403 | -
ATP:nicotinamide-nucleotide adenylyltransferase | H(+) + nicotinate beta-D-ribonucleotide + ATP <=> diphosphate(3-) + deamido-NAD(2-) | intracellular | 2.7.7.1, 2.7.7.18 | Xaut_2059 or MetaCyc_GHS6_2081_MONOMER | -
Deamido-NAD+:L-glutamine amido-ligase (AMP-forming) | H2O + ATP + deamido-NAD(2-) + L-glutamine zwitterion <=> H(+) + diphosphate(3-) + AMP + NAD(+) + L-glutamate | intracellular | 6.3.1.5, 6.3.5.1 | Xaut_1377 or MetaCyc_GHS6_1391_MONOMER | -
NAD+ phosphohydrolase | H2O + NAD(+) <=> 2 H(+) + AMP + beta-nicotinamide D-ribonucleotide | intracellular | 3.6.1.22, 3.6.1.9, 6.5.1.2 | Xaut_2627 | -
ATP:nicotinamide-nucleotide adenylyltransferase | H(+) + ATP + beta-nicotinamide D-ribonucleotide <=> diphosphate(3-) + NAD(+) | intracellular | 2.7.7.1, 2.7.7.18 | Xaut_2059 | -
ATP:NAD+ 2'-phosphotransferase | H(+) + NADP(+) + ADP <=> ATP + NAD(+) | intracellular | 2.7.1.23 | Xaut_1643 or Xaut_1948 or Xaut_1949 or Xaut_1950 or MetaCyc_GHS6_1658_MONOMER | -
NADPH:NAD+ oxidoreductase | NADPH + NAD(+) <=> NADH(2-) + NADP(+) | intracellular | 1.6.1.1, 1.6.1.2 | Xaut_1948 or Xaut_1949 or Xaut_1950 or Xaut_1643 or MetaCyc_GHS6_1971_MONOMER or MetaCyc_GHS6_1970_MONOMER or MetaCyc_GHS6_1972_MONOMER | -
L-aspartate:NAD+ oxidoreductase (deaminating) | H(+) + H(+) + NADH(2-) + Iminoaspartate <=> L-aspartate(1-) + NAD(+) | intracellular | 1.4.1.21 | Xaut_1182 | -
L-aspartate:oxygen oxidoreductase | H(+) + hydrogen peroxide + Iminoaspartate <=> dioxygen + L-aspartate(1-) | intracellular | 1.4.3.16 | Xaut_1182 or MetaCyc_GHS6_1195_MONOMER or MetaCyc_GHS6_3979_MONOMER | -
L-aspartate:NADP+ oxidoreductase (deaminating) | H(+) + H(+) + Iminoaspartate + NADPH <=> L-aspartate(1-) + NADP(+) | intracellular | 1.4.1.21 | Xaut_1182 | -
NADP+ 2'-phosphohydrolase | H2O + NADP(+) <=> NAD(+) + phosphate | intracellular | 3.1.3.- | - | -
NAD nucleosidase, mitochondrial | H2O + NAD(+) <=> H(+) + nicotinamide + ADP-D-ribose | intracellular | 3.2.2.5, 3.2.2.6, 3.5.1.- | - | -
Nicotinamide amidohydrolase | H2O + nicotinamide <=> NH4(+) + nicotinate | intracellular | 3.5.1.19 | Xaut_0349 or MetaCyc_GHS6_377_MONOMER or MetaCyc_GHS6_1062_MONOMER or MetaCyc_GHS6_1234_MONOMER or MetaCyc_GHS6_1336_MONOMER or MetaCyc_GHS6_3274_MONOMER or MetaCyc_GHS6_4103_MONOMER or MetaCyc_GHS6_4111_MONOMER or MetaCyc_GHS6_4714_MONOMER or MetaCyc_GHS6_351_MONOMER | -
Nicotinate D-ribonucleotide:diphosphate phosphoribosyltransferase | H(+) + nicotinate + 5-phosphoribosyl diphosphate <=> diphosphate(3-) + nicotinate beta-D-ribonucleotide | intracellular | 2.4.2.11 | Xaut_2365 or MetaCyc_GHS6_2390_MONOMER | -
Nicotinamide-D-ribonucleotide amidohydrolase | H2O + beta-nicotinamide D-ribonucleotide <=> NH4(+) + nicotinate beta-D-ribonucleotide | intracellular | 3.5.1.42 | MetaCyc_GHS6_4361_MONOMER | -
maleamate amidohydrolase | H2O + maleamate <=> maleate(2-) + NH4(+) | intracellular | 3.5.1.107 | MetaCyc_GHS6_861_MONOMER | -
Maleate cis-trans-isomerase | fumarate(2-) <=> maleate(2-) | intracellular | 5.2.1.1 | - | -
Nicotinamide D-ribonucleotide phosphoribohydrolase | H2O + beta-nicotinamide D-ribonucleotide <=> H(+) + nicotinamide + D-ribose 5-phosphate | intracellular | 3.2.2.14 | - | -
6-hydroxy-3-succinoylpyridine hydrolase | 2 H(+) + 2 NADH(2-) + dioxygen + 4-(6-hydroxypyridin-3-yl)-4-oxobutanoate <=> 4-oxobutanoate + H2O + 2 NAD(+) + pyridine-2,5-diol | intracellular | 1.14.13.163, 3.7.1.- | - | -
2,5-dihydroxypyridine:oxygen 5,6-oxidoreductase | H(+) + N-formylmaleamate <=> dioxygen + pyridine-2,5-diol | intracellular | 1.13.11.9 | - | -
Nicotinamide ribonucleotide phosphohydrolase | H2O + beta-nicotinamide D-ribonucleotide <=> beta-nicotinamide D-riboside + phosphate | intracellular | 3.1.3.5 | Xaut_4403 or MetaCyc_GHS6_4460_MONOMER | -
glycerone phosphate:iminosuccinate alkyltransferase (cyclizing) | Iminoaspartate + glycerone phosphate <=> 2 H2O + quinolinate(2-) + phosphate | intracellular | 2.5.1.72 | Xaut_1183 or MetaCyc_GHS6_1196_MONOMER | -
N-formylmaleamic acid amidohydrolase | H2O + N-formylmaleamate <=> H(+) + formate + maleamate | intracellular | 3.5.1.106 | - | -

Genes: Xaut_4206, Xaut_2627, Xaut_1182, MetaCyc_GHS6_1195_MONOMER, MetaCyc_GHS6_3979_MONOMER, Xaut_1183, MetaCyc_GHS6_1196_MONOMER, Xaut_1181, MetaCyc_GHS6_148_MONOMER, MetaCyc_GHS6_1194_MONOMER, Xaut_4403, Xaut_2059, MetaCyc_GHS6_2081_MONOMER, Xaut_1377, MetaCyc_GHS6_1391_MONOMER, Xaut_2365, MetaCyc_GHS6_2390_MONOMER, Xaut_0349, MetaCyc_GHS6_377_MONOMER, MetaCyc_GHS6_1062_MONOMER, MetaCyc_GHS6_1234_MONOMER, MetaCyc_GHS6_1336_MONOMER, MetaCyc_GHS6_3274_MONOMER, MetaCyc_GHS6_4103_MONOMER, MetaCyc_GHS6_4111_MONOMER, MetaCyc_GHS6_4714_MONOMER, MetaCyc_GHS6_351_MONOMER, MetaCyc_GHS6_4460_MONOMER, Xaut_1643, Xaut_1948, Xaut_1949, Xaut_1950, MetaCyc_GHS6_1658_MONOMER, MetaCyc_GHS6_1971_MONOMER, MetaCyc_GHS6_1970_MONOMER, MetaCyc_GHS6_1972_MONOMER, MetaCyc_GHS6_4361_MONOMER, MetaCyc_GHS6_861_MONOMER